Peptidoglycan biosynthesis in Marinomonas mediterranea (strain ATCC 700492 / JCM 21426 / NBRC 103028 / MMB-1)
Subsystem of Path2Models BMID000000140467, a genome-scale metabolic model of Marinomonas mediterranea (strain ATCC 700492 / JCM 21426 / NBRC 103028 / MMB-1). It holds 14 reactions and 19 genes.
The model assigns no subsystems; reactions are grouped by the KEGG pathway of their KEGG reaction, so a group may be only a fragment of its pathway. Arrows are two-way because the pipeline did not curate directions.

1. UDP-N-acetylmuramoyl-L-alanyl-D-glutamyl-meso-2,6-diaminoheptanedioate:D-alanyl-D-alanine ligase(ADP-forming), EC 6.3.2.10, 6.3.2.15
   H(+) + UDP-N-acetylmuramoyl-L-alanyl-D-glutamyl-6-carboxy-L-lysyl-D-alanyl-D-alanine + ADP + phosphate <=> UDP-N-acetylmuramoyl-L-alanyl-D-gamma-glutamyl-meso-2,6-diaminoheptanedioate(4-) + ATP + D-alanyl-D-alanine  (intracellular)
   Genes: Marme_2526 or MetaCyc_GCPW_2589_MONOMER

2. D-alanine:D-alanine ligase (ADP-forming), EC 6.3.2.4
   H(+) + D-alanyl-D-alanine + ADP + phosphate <=> 2 D-alanine zwitterion + ATP  (intracellular)
   Genes: Marme_2520 or MetaCyc_GCPW_2583_MONOMER

3. UDP-N-acetylmuramoyl-L-alanyl-D-glutamyl-L-lysine:alanyl-D-alanine ligase (ADP-forming), EC 6.3.2.10
   H(+) + ADP + UDP-N-acetyl-alpha-D-muramoyl-L-alanyl-gamma-D-glutamyl-L-lysyl-D-alanyl-D-alanine + phosphate <=> ATP + D-alanyl-D-alanine + UDP-N-acetylmuramoyl-L-alanyl-D-gamma-glutamyl-L-lysine(3-)  (intracellular)
   Genes: Marme_2526

4. UDP-N-acetylmuramoyl-L-alanyl-D-glutamate:(L)-meso-2,6-diaminoheptanedioate gamma-ligase (ADP-forming), EC 6.3.2.13
   H(+) + UDP-N-acetylmuramoyl-L-alanyl-D-gamma-glutamyl-meso-2,6-diaminoheptanedioate(4-) + ADP + phosphate <=> ATP + meso-2,6-diaminopimelic acid dizwitterion + UDP-N-acetylmuramoyl-L-alanyl-D-glutamate(4-)  (intracellular)
   Genes: Marme_2527 or MetaCyc_GCPW_2590_MONOMER

5. UDP-N-acetylmuramoyl-L-alanine:D-glutamate ligase(ADP-forming), EC 6.3.2.9
   H(+) + ADP + phosphate + UDP-N-acetylmuramoyl-L-alanyl-D-glutamate(4-) <=> UDP-N-acetylmuramoyl-L-alaninate(3-) + ATP + D-glutamate  (intracellular)
   Genes: Marme_2524 or MetaCyc_GCPW_2587_MONOMER

6. UDP-N-acetylmuramate:L-alanine ligase (ADP-forming), EC 6.3.2.8
   H(+) + UDP-N-acetylmuramoyl-L-alaninate(3-) + ADP + phosphate <=> ATP + L-alanine zwitterion + UDP-N-acetyl-alpha-D-muramate  (intracellular)
   Genes: Marme_2521 or MetaCyc_GCPW_2584_MONOMER

7. UDP-N-acetylmuramate:NADP+ oxidoreductase, EC 1.1.1.158
   H(+) + NADH(2-) + UDP-N-acetyl-3-O-(1-carboxylatovinyl)-alpha-D-glucosamine <=> UDP-N-acetyl-alpha-D-muramate + NAD(+)  (intracellular)
   Genes: Marme_1996

8. UDP-N-acetylmuramate:NADP+ oxidoreductase, EC 1.1.1.158
   H(+) + UDP-N-acetyl-3-O-(1-carboxylatovinyl)-alpha-D-glucosamine + NADPH <=> NADP(+) + UDP-N-acetyl-alpha-D-muramate  (intracellular)
   Genes: Marme_1996 or MetaCyc_GCPW_2049_MONOMER

9. undecaprenyl-diphosphate phosphohydrolase, EC 3.6.1.27
   H2O + Undecaprenyl diphosphate <=> H(+) + ditrans,octacis-undecaprenyl phosphate + phosphate  (intracellular)
   Genes: Marme_1127

10. UDPMurAc(oyl-L-Ala-D-gamma-Glu-L-Lys-D-Ala-D-Ala):undecaprenyl-phosphate phospho-N-acetylmuramoyl-pentapeptide-transferase, EC 2.7.8.13
   undecaprenyldiphosphonato-N-acetylmuramoyl-L-alanyl-D-gamma-glutamyl-L-lysyl-D-alanyl-D-alanine + UMP(2-) <=> UDP-N-acetyl-alpha-D-muramoyl-L-alanyl-gamma-D-glutamyl-L-lysyl-D-alanyl-D-alanine + ditrans,octacis-undecaprenyl phosphate  (intracellular)
   Genes: Marme_2525

11. UDP-N-acetylmuramoyl-L-alanyl-gamma-D-glutamyl-meso-2,6-diaminopimeloyl-D-alanyl-D-alanine:undecaprenyl-phosphate phospho-N-acetylmuramoyl-pentapeptide-transferase, EC 2.7.8.13
   UDP-N-acetylmuramoyl-L-alanyl-D-glutamyl-6-carboxy-L-lysyl-D-alanyl-D-alanine + ditrans,octacis-undecaprenyl phosphate <=> N-acetylmuramoyl-L-alanyl-D-glutamyl-meso-2,6-diaminopimelyl-D-alanyl-D-alanine-diphosphoundecaprenol + UMP(2-)  (intracellular)
   Genes: Marme_2525 or MetaCyc_GCPW_2588_MONOMER

12. UDP-N-acetyl-D-glucosamine:undecaprenyl-diphospho-N-acetylmuramoyl-L-alanyl-gamma-D-glutamyl-meso-2,6-diaminopimeloyl-D-alanyl-D-alanine 4-beta-N-acetylglucosaminlytransferase, EC 2.4.1.227
   H(+) + N-acetylmuramoyl-L-alanyl-D-glutamyl-meso-2,6-diaminopimelyl-D-alanyl-D-alanine-diphosphoundecaprenyl-N-acetylglucosamine + UDP <=> N-acetylmuramoyl-L-alanyl-D-glutamyl-meso-2,6-diaminopimelyl-D-alanyl-D-alanine-diphosphoundecaprenol + UDP-N-acetyl-alpha-D-glucosamine(2-)  (intracellular)
   Genes: Marme_2522 or MetaCyc_GCPW_2585_MONOMER

13. Phosphoenolpyruvate:UDP-N-acetyl-D-glucosamine 1-carboxyvinyl-transferase, EC 2.5.1.7
   UDP-N-acetyl-alpha-D-glucosamine(2-) + phosphoenolpyruvate <=> UDP-N-acetyl-3-O-(1-carboxylatovinyl)-alpha-D-glucosamine + phosphate  (intracellular)
   Genes: Marme_1786 or MetaCyc_GCPW_1836_MONOMER

14. UDP-N-acetyl-D-glucosamine:N-acetyl-alpha-D-muramyl(oyl-L-Ala-gamma-D-Glu-L-Lys-D-Ala-D-Ala)-diphosphoundecaprenol 4-beta-N-acetylglucosaminlytransferase, EC 2.4.1.227
   H(+) + undecaprenyldiphosphonato-N-acetyl-(N-acetylglucosaminyl)muramoyl-L-alanyl-gamma-D-glutamyl-L-lysyl-D-alanyl-D-alanine + UDP <=> undecaprenyldiphosphonato-N-acetylmuramoyl-L-alanyl-D-gamma-glutamyl-L-lysyl-D-alanyl-D-alanine + UDP-N-acetyl-alpha-D-glucosamine(2-)  (intracellular)
   Genes: Marme_2522 or MetaCyc_GCPW_2585_MONOMER